Lactobacillus taiwanensis strain 111m (Tjmoutinho/Lactobacillus): Primary bile acid biosynthesis
Organism: Lactobacillus taiwanensis
6 reactions and 2 genes.
The model file names no subsystems; reactions are grouped by the subsystem or pathway that their identifiers have in BiGG, VMH, KEGG or MetaCyc, so a group may be only a fragment of its pathway.

reaction | equation | compartment | EC | gene rule | PMID
rxn02796_c: chenodeoxycholoyltaurine amidohydrolase | H2O + Taurochenodeoxycholate <=> Taurine + Chenodiol | cytosol | 3.5.1.24, 3.5.1.74 | 508451_._18_._peg_._1701 | -
rxn02015_c: Taurocholate amidohydrolase | H2O + Taurocholate <=> Taurine + Cholate | cytosol | 3.5.1.24 | 508451_._18_._peg_._1701 | -
rxn04068_c: Glycocholate amidohydrolase | H2O + Glycocholate <=> Glycine + Cholate | cytosol | 3.5.1.24 | 508451_._18_._peg_._1701 | -
rxn02795_c: Glycochenodeoxycholate amidohydrolase | H2O + Glycochenodeoxycholate <=> Glycine + Chenodiol | cytosol | 3.5.1.24 | 508451_._18_._peg_._1701 | -
rxn02639_c: 3alpha,7alpha,12alpha-trihydroxy-5beta-cholanoyl-CoA:propanoyl-CoA C-acyltransferase | Propionyl-CoA + Choloyl-CoA <=> CoA + 3alpha,7alpha,12alpha-Trihydroxy-5beta-24-oxocholestanoyl-CoA | cytosol | 2.3.1.176 | 508451_._18_._peg_._1103 | -
rxn14138_c: Propanoyl-CoA:acetyl-CoA C-acyltransferase | Propionyl-CoA + Chenodeoxycholoyl-CoA <=> CoA + 3alpha,7alpha-Dihydroxy-5beta-24-oxocholestanoyl-CoA | cytosol | 2.3.1.176 | 508451_._18_._peg_._1103 | -